A KEGG organism pathway
Organism: Mycobacterium tuberculosis EAI5/NITR206 (Prokaryotes > Bacteria > Actinomycetota > Mycobacterium)
Derived from the reference map by orthology, which does not show that the pathway is active here.

[Reactions]
2-Hydroxy-2,4-pentadienoate => 4-Hydroxy-2-oxopentanoate. 2-Hydroxy-2,4-pentadienoate + H2O <=> 4-Hydroxy-2-oxopentanoate (R02601, EC 4.2.1.80). Catalysed by 2-keto-4-pentenoate hydratase: J114_18910.
4-Hydroxy-2-oxopentanoate => Pyruvate + Acetaldehyde. Acetaldehyde + Pyruvate <=> 4-Hydroxy-2-oxopentanoate (R00750, EC 4.1.3.39). Catalysed by 4-hydroxy 2-oxovalerate aldolase: J114_18570, J114_18900.
Acetaldehyde <=> Acetyl-CoA. Acetaldehyde + CoA + NAD+ <=> Acetyl-CoA + NADH + H+ (R00228, EC 1.2.1.10). Catalysed by acetaldehyde dehydrogenase: J114_18905.

[Compounds on the reference map, across all species]
Pyruvate; Acetyl-CoA; Acetaldehyde; Propanoyl-CoA; Propanal; 2-Hydroxy-2,4-pentadienoate; Toluate; 2,3-Dihydroxytoluene; 4-Hydroxy-2-oxopentanoate; 2-Hydroxy-6-keto-2,4-heptadienoate; p-Cymene; p-Cumic alcohol; 4-Isopropylbenzaldehyde; p-Cumate; cis-2,3-Dihydroxy-2,3-dihydro-p-cumate; 2,3-Dihydroxy-p-cumate; 2-Hydroxy-3-carboxy-6-oxo-7-methylocta-2,4-dienoate; 2-Hydroxy-6-oxo-7-methylocta-2,4-dienoate; 1,6-Dihydroxy-5-methylcyclohexa-2,4-dienecarboxylate; cis-1,2-Dihydroxy-4-methylcyclohexa-3,5-diene-1-carboxylate; 4-Methylcatechol; 1,2-Dihydroxy-6-methylcyclohexa-3,5-dienecarboxylate; p-Xylene; 4-Methylbenzyl alcohol; p-Tolualdehyde; 2-Hydroxy-5-methyl-cis,cis-muconic semialdehyde; 4-Hydroxy-2-oxohexanoic acid; m-Xylene; 3-Methylbenzaldehyde; m-Methylbenzoate; o-Xylene; 2-Methylbenzyl alcohol; 2-Methylbenzaldehyde; o-Toluate; 3-Methylbenzyl alcohol; 2-Hydroxy-5-methyl-cis,cis-muconate; 2-Oxo-5-methyl-cis-muconate; 2-Hydroxy-cis-hex-2,4-dienoate

The pathway described above: Xylene degradation - Mycobacterium tuberculosis EAI5/NITR206
KEGG pathway mtue00622
Class: Metabolism > Xenobiotics biodegradation and metabolism

[Related pathways]
Glycolysis / Gluconeogenesis; Citrate cycle (TCA cycle); Toluene degradation; Propanoate metabolism
